Transport in an organism or community that the file does not name
Subsystem of iCbu641_GSM_model_Clostridium_sp_IBUN_13A (danielpgp1012/Systems-Biology), a genome-scale metabolic model of an organism or community that the file does not name. It holds 66 reactions.
The model file names no subsystems; reactions are grouped by the subsystem or pathway that their identifiers have in BiGG, VMH, KEGG or MetaCyc, so a group may be only a fragment of its pathway.

1. Orthophosphate-ABC transport (T002)
   ATP [cytoplasm] + H2O [cytoplasm] + Orthophosphate [extracellular] → ADP [cytoplasm] + H+ [cytoplasm] + 2 Orthophosphate [cytoplasm]

2. D-Glucose-ABC transport (T003)
   ATP [cytoplasm] + H2O [cytoplasm] + D-Glucose [extracellular] → ADP [cytoplasm] + H+ [cytoplasm] + Orthophosphate [cytoplasm] + D-Glucose [cytoplasm]

3. Zinc-ABC transport (T004)
   ATP [cytoplasm] + H2O [cytoplasm] + Zinc cation [extracellular] → ADP [cytoplasm] + H+ [cytoplasm] + Orthophosphate [cytoplasm] + Zinc cation [cytoplasm]

4. Sulfate-ABC transport (T005)
   ATP [cytoplasm] + H2O [cytoplasm] + Sulfate [extracellular] → ADP [cytoplasm] + H+ [cytoplasm] + Orthophosphate [cytoplasm] + Sulfate [cytoplasm]

5. sulfate transport in via proton symport (T053)
   Sulfate [extracellular] + H+ [extracellular] ⇌ H+ [cytoplasm] + Sulfate [cytoplasm]

6. L-Arginine-ABC transport (T006)
   ATP [cytoplasm] + H2O [cytoplasm] + L-Arginine [extracellular] → ADP [cytoplasm] + H+ [cytoplasm] + Orthophosphate [cytoplasm] + L-Arginine [cytoplasm]

7. L-Glutamine-ABC transport (T007)
   ATP [cytoplasm] + H2O [cytoplasm] + L-Glutamine [extracellular] → ADP [cytoplasm] + H+ [cytoplasm] + Orthophosphate [cytoplasm] + L-Glutamine [cytoplasm]

8. L-Leucine-ABC transport (T008)
   ATP [cytoplasm] + H2O [cytoplasm] + L-Leucine [extracellular] → ADP [cytoplasm] + H+ [cytoplasm] + Orthophosphate [cytoplasm] + L-Leucine [cytoplasm]

9. Branched chain amino acid:H+ symporter (Leucine) (T022)
   H+ [extracellular] + L-Leucine [extracellular] ⇌ H+ [cytoplasm] + L-Leucine [cytoplasm]

10. D-Galactose ABC transport (T009)
   ATP [cytoplasm] + H2O [cytoplasm] + D-Galactose [extracellular] → ADP [cytoplasm] + H+ [cytoplasm] + Orthophosphate [cytoplasm] + D-Galactose [cytoplasm]

11. Putrescine-ABC transport (T010)
   ATP [cytoplasm] + H2O [cytoplasm] + Putrescine [extracellular] → ADP [cytoplasm] + H+ [cytoplasm] + Orthophosphate [cytoplasm] + Putrescine [cytoplasm]

12. L-Proline-ABC transport (T011)
   ATP [cytoplasm] + H2O [cytoplasm] + L-Proline [extracellular] → ADP [cytoplasm] + H+ [cytoplasm] + Orthophosphate [cytoplasm] + L-Proline [cytoplasm]

13. L-Valine-ABC transport (T012)
   ATP [cytoplasm] + H2O [cytoplasm] + L-Valine [extracellular] → ADP [cytoplasm] + H+ [cytoplasm] + Orthophosphate [cytoplasm] + L-Valine [cytoplasm]

14. L-valine transport in via proton symport (T058)
   H+ [extracellular] + L-Valine [extracellular] ⇌ H+ [cytoplasm] + L-Valine [cytoplasm]

15. Maltose-ABC transport (T013)
   ATP [cytoplasm] + H2O [cytoplasm] + Maltose [extracellular] → ADP [cytoplasm] + H+ [cytoplasm] + Orthophosphate [cytoplasm] + Maltose [cytoplasm]

16. L-Arabinose-ABC transport (T014)
   ATP [cytoplasm] + H2O [cytoplasm] + L-Arabinose [extracellular] → ADP [cytoplasm] + H+ [cytoplasm] + Orthophosphate [cytoplasm] + L-Arabinose [cytoplasm]

17. L-Isoleucine-ABC transport (T015)
   ATP [cytoplasm] + H2O [cytoplasm] + L-Isoleucine [extracellular] → ADP [cytoplasm] + H+ [cytoplasm] + Orthophosphate [cytoplasm] + L-Isoleucine [cytoplasm]

18. Branched chain amino acid:H+ symporter (Isoleucine) (T023)
   H+ [extracellular] + L-Isoleucine [extracellular] ⇌ H+ [cytoplasm] + L-Isoleucine [cytoplasm]

19. Potassium uptake (T016)
   Potassium cation [extracellular] ⇌ Potassium cation [cytoplasm]

20. Proton sodium antiport (T017)
   H+ [cytoplasm] + Sodium cation [extracellular] ⇌ H+ [extracellular] + Sodium cation [cytoplasm]

21. L-Methionine ABC transport (T018)
   ATP [cytoplasm] + H2O [cytoplasm] + L-Methionine [extracellular] → ADP [cytoplasm] + H+ [cytoplasm] + Orthophosphate [cytoplasm] + L-Methionine [cytoplasm]

22. Biotin ABC transporter (T019)
   ATP [cytoplasm] + H2O [cytoplasm] + Biotin [extracellular] → ADP [cytoplasm] + H+ [cytoplasm] + Orthophosphate [cytoplasm] + Biotin [cytoplasm]

23. trehalose  transport via ABC system (T020)
   ATP [cytoplasm] + H2O [cytoplasm] + alpha,alpha-Trehalose [extracellular] → ADP [cytoplasm] + H+ [cytoplasm] + Orthophosphate [cytoplasm] + alpha,alpha-Trehalose [cytoplasm]

24. Cysteine uptake (T021)
   ATP [cytoplasm] + H2O [cytoplasm] + L-Cysteine [extracellular] → ADP [cytoplasm] + H+ [cytoplasm] + Orthophosphate [cytoplasm] + L-Cysteine [cytoplasm]

25. GLUt2 (T024)
   L-Glutamate [extracellular] + H+ [extracellular] ⇌ H+ [cytoplasm] + L-Glutamate [cytoplasm]

26. Propane-1,3-diol transport (T025)
   Propane-1,3-diol [extracellular] ⇌ Propane-1,3-diol [cytoplasm]

27. 1-Butanol transport (T026)
   H+ [cytoplasm] + 1-Butanol [cytoplasm] → H+ [extracellular] + 1-Butanol [extracellular]

28. SERt2 (T027)
   L-Serine [extracellular] + H+ [extracellular] ⇌ H+ [cytoplasm] + L-Serine [cytoplasm]

29. PIt6 (T028)
   Orthophosphate [extracellular] + H+ [extracellular] ⇌ H+ [cytoplasm] + Orthophosphate [cytoplasm]

30. H2Ot5 (T029)
   H2O [cytoplasm] → H2O [extracellular]

31. Ammonia transport via diffusion (T030)
   Ammonia [extracellular] ⇌ Ammonia [cytoplasm]

32. CO2 transport via diffusion (T031)
   CO2 [cytoplasm] → CO2 [extracellular]

33. O2 transport via diffusion (T032)
   Oxygen [extracellular] ⇌ Oxygen [cytoplasm]

34. Pectin transport in via proton symport (T033)
   H+ [extracellular] + Pectin [extracellular] → H+ [cytoplasm] + Pectin [cytoplasm]

35. acetate transport in/out via proton symport (T034)
   Acetate [extracellular] + H+ [extracellular] ⇌ H+ [cytoplasm] + Acetate [cytoplasm]

36. D-alanine transport in via proton symport (T035)
   H+ [extracellular] + D-Alanine [extracellular] ⇌ H+ [cytoplasm] + D-Alanine [cytoplasm]

37. calcium transport in/out via proton antiporter (T036)
   H+ [extracellular] + Calcium cation [cytoplasm] ⇌ H+ [cytoplasm] + Calcium cation [extracellular]

38. iron (II) transport via ABC system (T038)
   ATP [cytoplasm] + H2O [cytoplasm] + Fe2+ [extracellular] → ADP [cytoplasm] + H+ [cytoplasm] + Orthophosphate [cytoplasm] + Fe2+ [cytoplasm]

39. formate transport in via proton symport (T039)
   H+ [cytoplasm] + Formate [cytoplasm] → Formate [extracellular] + H+ [extracellular]

40. Acetone transport (T040)
   H+ [cytoplasm] + Acetone [cytoplasm] → H+ [extracellular] + Acetone [extracellular]

41. glycerol transport in/out via diffusion reversible (T043)
   Glycerol [cytoplasm] ⇌ Glycerol [extracellular]

42. glycine transport in/out via proton symport (T044)
   Glycine [extracellular] + H+ [extracellular] ⇌ H+ [cytoplasm] + Glycine [cytoplasm]

43. L-lactate reversible transport via proton symport (T045)
   H+ [extracellular] + (S)-Lactate [extracellular] ⇌ H+ [cytoplasm] + (S)-Lactate [cytoplasm]

44. magnesium transport in/out via permease (no H+) (T048)
   Magnesium cation [extracellular] → Magnesium cation [cytoplasm]

45. manganese transport in via proton symport (T050)
   Manganese [extracellular] + H+ [extracellular] ⇌ H+ [cytoplasm] + Manganese [cytoplasm]

46. nitrite transport in via proton symport (T051)
   H+ [extracellular] + Nitrite [extracellular] ⇌ H+ [cytoplasm] + Nitrite [cytoplasm]

47. succinate transporter in/out via proton symport (T054)
   H+ [cytoplasm] + Succinate [cytoplasm] → Succinate [extracellular] + H+ [extracellular]

48. L-tryptophan transport in via proton symport (T056)
   L-Tryptophan [extracellular] + H+ [extracellular] ⇌ H+ [cytoplasm] + L-Tryptophan [cytoplasm]

49. Urea transport via facilitate diffusion (T057)
   Urea [extracellular] ⇌ Urea [cytoplasm]

50. butanoate transport in via proton symport (T059)
   H+ [extracellular] + Butanoic acid [extracellular] ⇌ H+ [cytoplasm] + Butanoic acid [cytoplasm]

51. D-xylose transport in via proton symport (T060)
   H+ [extracellular] + D-Xylose [extracellular] ⇌ H+ [cytoplasm] + D-Xylose [cytoplasm]

52. D-Ribose ABC transport (T061)
   ATP [cytoplasm] + H2O [cytoplasm] + D-Ribose [extracellular] → ADP [cytoplasm] + H+ [cytoplasm] + Orthophosphate [cytoplasm] + D-Ribose [cytoplasm]

53. molybdate transport via diffusion (extracellular to periplasm) (T062)
   Molybdate [extracellular] ⇌ Molybdate [cytoplasm]

54. L-lysine reversible transport via proton symport (T063)
   L-Lysine [extracellular] + H+ [extracellular] → H+ [cytoplasm] + L-Lysine [cytoplasm]

55. ethanol reversible transport (T064)
   Ethanol [cytoplasm] ⇌ Ethanol [extracellular]

56. 4-Aminobenzoate mitochondrial transport via symport (T067)
   H+ [extracellular] + 4-Aminobenzoate [extracellular] ⇌ H+ [cytoplasm] + 4-Aminobenzoate [cytoplasm]

57. chlorideion transport out via diffusion (T068)
   Cl- [extracellular] ⇌ Cl- [cytoplasm]

58. cobalt transport in/out via permease (no H+) (T069)
   Cobalt ion [extracellular] → Cobalt ion [cytoplasm]

59. hydrogen transport (T071)
   Hydrogen [cytoplasm] → Hydrogen [extracellular]

60. Methanol diffusion (T072)
   Methanol [extracellular] ⇌ Methanol [cytoplasm]

61. magnesium transport via ABC system (T073)
   ATP [cytoplasm] + H2O [cytoplasm] + Magnesium cation [extracellular] → ADP [cytoplasm] + H+ [cytoplasm] + Orthophosphate [cytoplasm] + Magnesium cation [cytoplasm]

62. nickel transport in/out via permease (no H+) (T074)
   Nickel [cytoplasm] ⇌ Nickel [extracellular]

63. Cellobiose transport (T077)
   ATP [cytoplasm] + H2O [cytoplasm] + Cellobiose [extracellular] → ADP [cytoplasm] + H+ [cytoplasm] + Orthophosphate [cytoplasm] + Cellobiose [cytoplasm]

64. Raffinose transport in via proton symport (T078)
   H+ [extracellular] + Raffinose [extracellular] → H+ [cytoplasm] + Raffinose [cytoplasm]

65. Copper export via ATPase (T037)
   ATP [cytoplasm] + H2O [cytoplasm] + Copper [cytoplasm] → ADP [cytoplasm] + H+ [cytoplasm] + Orthophosphate [cytoplasm] + Copper [extracellular]

66. Copper transport via ABC system (T070)
   ATP [cytoplasm] + H2O [cytoplasm] + Copper [extracellular] → ADP [cytoplasm] + H+ [cytoplasm] + Orthophosphate [cytoplasm] + Copper [cytoplasm]